One subsystem of Path2Models BMID000000141368, a genome-scale metabolic model of Pelodictyon phaeoclathratiforme (strain DSM 5477 / BU-1): 7 reactions and 14 genes.
The model assigns no subsystems; reactions are grouped by the KEGG pathway of their KEGG reaction, so a group may be only a fragment of its pathway. Arrows are two-way because the pipeline did not curate directions.

reaction | equation | compartment | EC | gene rule | PMID
ATP:D-glucose 6-phosphotransferase | H(+) + beta-D-glucose 6-phosphate(2-) + ADP ⇌ ATP + D-glucopyranose | intracellular | 2.7.1.1, 2.7.1.2 | Ppha_0335 | -
dTDP-6-deoxy-L-talose:NADP+ 4-oxidoreductase | H(+) + dTDP-4-dehydro-6-deoxy-L-mannose(2-) + NADPH ⇌ NADP(+) + dTDP-6-deoxy-beta-L-mannose | intracellular | 1.1.1.133, 1.1.1.134 | Ppha_2292 or MetaCyc_GHBF_2337_MONOMER | -
dTDP-4-dehydro-6-deoxy-D-glucose 3,5-epimerase | dTDP-4-dehydro-6-deoxy-L-mannose(2-) ⇌ dTDP-4-dehydro-6-deoxy-alpha-D-glucose | intracellular | 5.1.3.13 | Ppha_2299 or MetaCyc_GHBF_2344_MONOMER | -
dTDPglucose 4,6-hydro-lyase | H2O + dTDP-4-dehydro-6-deoxy-alpha-D-glucose ⇌ dTDP-alpha-D-glucose | intracellular | 4.2.1.46 | Ppha_2291 or MetaCyc_GHBF_2336_MONOMER | -
dTTP:alpha-D-glucose-1-phosphate thymidylyltransferase | H(+) + diphosphate(3-) + dTDP-alpha-D-glucose ⇌ H(+) + dTTP(3-) + alpha-D-glucose 1-phosphate(2-) | intracellular | 2.7.7.24, 2.7.7.33 | Ppha_2093 or Ppha_2300 or MetaCyc_GHBF_2345_MONOMER | -
1D-myo-inositol-3-phosphate lyase (isomerizing) | beta-D-glucose 6-phosphate(2-) ⇌ 1D-myo-inositol 3-phosphate(2-) | intracellular | 5.5.1.4 | - | -
1D-myo-Inositol 3-phosphate phosphohydrolase | H2O + 1D-myo-inositol 3-phosphate(2-) ⇌ myo-inositol + phosphate | intracellular | 3.1.3.25 | Ppha_0661 or Ppha_0948 or MetaCyc_GHBF_675_MONOMER or MetaCyc_GHBF_967_MONOMER | -

Subsystem: Streptomycin biosynthesis